One subsystem of Path2Models BMID000000142318, a genome-scale metabolic model of Staphylococcus lugdunensis (strain N920143): 14 reactions and 12 genes.
The model assigns no subsystems; reactions are grouped by the KEGG pathway of their KEGG reaction, so a group may be only a fragment of its pathway. Arrows are two-way because the pipeline did not curate directions.

reaction | equation | compartment | EC | gene rule | PMID
acetyl-CoA:acetoacetyl-CoA C-acetyltransferase (thioester-hydrolysing, carboxymethyl-forming) | H(+) + CoA + (3S)-3-hydroxy-3-methylglutaryl-CoA(5-) ⇌ acetoacetyl-CoA(4-) + H2O + acetyl-CoA(4-) | intracellular | 2.3.3.10, 4.1.3.5 | SLUG_04420 | -
Acetyl-CoA:acetyl-CoA C-acetyltransferase | CoA + acetoacetyl-CoA(4-) ⇌ 2 acetyl-CoA(4-) | intracellular | 2.3.1.16, 2.3.1.9 | SLUG_04430 or SLUG_16640 | -
ATP:4-(Cytidine 5'-diphospho)-2-C-methyl-D-erythritol 2-phosphotransferase | H(+) + 4-CDP-2-C-methyl-D-erythritol 2-phosphate + ADP ⇌ 4-CDP-2-C-methyl-D-erythritol(2-) + ATP | intracellular | 2.7.1.148 | SLUG_23130 | -
(R)-Mevalonate:NAD+ oxidoreductase (CoA-acetylating) | 2 H(+) + 2 NADH(2-) + (3S)-3-hydroxy-3-methylglutaryl-CoA(5-) ⇌ CoA + (R)-mevalonate + 2 NAD(+) | intracellular | 1.1.1.88 | SLUG_04440 | -
ATP:(R)-mevalonate 5-phosphotransferase | H(+) + (R)-5-phosphonatomevalonate(3-) + ADP ⇌ ATP + (R)-mevalonate | intracellular | 2.7.1.36 | SLUG_22110 | -
(R)-Mevalonate:NADP+ oxidoreductase (CoA acylating) | 2 H(+) + (3S)-3-hydroxy-3-methylglutaryl-CoA(5-) + 2 NADPH ⇌ CoA + (R)-mevalonate + 2 NADP(+) | intracellular | 1.1.1.34 | SLUG_04440 | -
Isopentenyl-diphosphate delta3-delta2-isomerase | Dimethylallyl diphosphate ⇌ Isopentenyl diphosphate | intracellular | 5.3.3.2 | SLUG_06910 | -
ATP:(R)-5-diphosphomevalonate carboxy-lyase (adding ATP; isopentenyl-diphosphate-forming) | H(+) + CO(2) + ADP + Isopentenyl diphosphate + phosphate ⇌ ATP + (R)-Mevalonate-5-diphosphate | intracellular | 4.1.1.33 | SLUG_22100 | -
ATP:(R)-5-phosphomevalonate phosphotransferase | (R)-Mevalonate-5-diphosphate + ADP ⇌ H(+) + ATP + (R)-5-phosphonatomevalonate(3-) | intracellular | 2.7.4.2 | SLUG_22090 | -
GPPSYN-RXN | Dimethylallyl diphosphate + Isopentenyl diphosphate ⇌ Geranyl diphosphate + diphosphate(3-) | intracellular | 2.5.1.1, 2.5.1.10, 2.5.1.29 | SLUG_13900 | -
Geranyl-diphosphate:isopentenyl-diphosphate geranyltrans-transferase | Geranyl diphosphate + Isopentenyl diphosphate ⇌ diphosphate(3-) + Farnesyl diphosphate | intracellular | 2.5.1.1, 2.5.1.10, 2.5.1.29 | SLUG_13900 | -
(2E,6E)-farnesyl-diphosphate:isopentenyl-diphosphate cistransferase (adding 8 isopentenyl units) | Farnesyl diphosphate + 8 Isopentenyl diphosphate ⇌ 8 diphosphate(3-) + Undecaprenyl diphosphate | intracellular | 2.5.1.31 | SLUG_16370 | -
trans,trans-Farnesyl-diphosphate:isopentenyl-diphosphate farnesyltranstransferase | Farnesyl diphosphate + Isopentenyl diphosphate ⇌ diphosphate(3-) + Geranylgeranyl diphosphate | intracellular | 2.5.1.29 | SLUG_13900 | -
(2E,6E)-farnesyl-diphosphate:isopentenyl-diphosphate farnesyltranstransferase (adding 4 isopentenyl units) | Farnesyl diphosphate + 4 Isopentenyl diphosphate ⇌ 4 diphosphate(3-) + all-trans-Heptaprenyl diphosphate | intracellular | 2.5.1.30 | SLUG_14350 | -

Genes: SLUG_04430, SLUG_16640, SLUG_04420, SLUG_23130, SLUG_22110, SLUG_04440, SLUG_06910, SLUG_22100, SLUG_22090, SLUG_13900, SLUG_16370, SLUG_14350

Subsystem: Terpenoid backbone biosynthesis